One subsystem of 1807500.0 (lanl/friendlyNets), a genome-scale metabolic model of Branchiibius sp. NY16-3462-2: 20 reactions and 29 genes.
The model file names no subsystems; reactions are grouped by the subsystem or pathway that their identifiers have in BiGG, VMH, KEGG or MetaCyc, so a group may be only a fragment of its pathway.

reaction | equation | compartment | EC | gene rule | PMID
Propanoyl-CoA:carbon-dioxide ligase (ADP-forming) | Propionyl-CoA + ATP + H2CO3 -> D-methylmalonyl-CoA + ADP + Phosphate + H+ | cytosol | 6.4.1.3 | KYH43847.1 or KYH43005.1 | -
Methylmalonyl-CoA epimerase | L-methylmalonyl-CoA <-> D-methylmalonyl-CoA | cytosol | 5.1.99.1 | KYH45807.1 | -
(2S,3S)-3-hydroxy-2-methylbutanoyl-CoA:NAD+ oxidoreductase | 2-methyl-3-hydroxy-butyryl-CoA + NAD <-> 2-Methylacetoacetyl-CoA + NADH + H+ | cytosol | 1.1.1.178, 1.1.1.35 | KYH44666.1 and (KYH44666.1 or KYH45122.1 or KYH44097.1 or KYH45809.1 or KYH44836.1 or KYH44862.1) | -
acetyl-CoA:propanoyl-CoA 2-C-acetyltransferase | Acetyl-CoA + Propionyl-CoA <-> CoA + 2-Methylacetoacetyl-CoA | cytosol | 2.3.1.16, 2.3.1.9 | KYH45806.1 or KYH44667.1 or KYH46056.1 or KYH45707.1 or KYH44098.1 or KYH46139.1 | -
2-methylpropanoyl-CoA:enzyme N6-(dihydrolipoyl)lysine S-(2-methylpropanoyl)transferase | Dihydrolipoamide + Isobutyryl-CoA <-> CoA + S-(2-Methylpropionyl)-dihydrolipoamide | cytosol | 2.3.1.168 | KYH45036.1 | -
rxn07431 | Lipoamide + 2-Methyl-1-hydroxypropyl-TPP <-> TPP + S-(2-Methylpropionyl)-dihydrolipoamide | cytosol | 1.2.4.4 | KYH45037.1 | -
rxn07434 | 3MOP + TPP + H+ -> 2-Methyl-1-hydroxybutyl-TPP + CO2 | cytosol | 1.2.4.4 | KYH45037.1 | -
rxn07435 | Lipoamide + 2-Methyl-1-hydroxybutyl-TPP <-> S-(2-Methylbutanoyl)-dihydrolipoamide-E + TPP | cytosol | 1.2.4.4 | KYH45037.1 | -
rxn07433 | 3-Methyl-1-hydroxybutyl-TPP + Lipoamide <-> S-(3-Methylbutanoyl)-dihydrolipoamide-E + TPP | cytosol | 1.2.4.4 | KYH45037.1 | -
rxn07430 | TPP + H+ + 3-Methyl-2-oxobutanoate -> CO2 + 2-Methyl-1-hydroxypropyl-TPP | cytosol | 1.2.4.4 | KYH45037.1 | -
rxn07432 | TPP + H+ + 4MOP -> CO2 + 3-Methyl-1-hydroxybutyl-TPP | cytosol | 1.2.4.4 | KYH45037.1 | -
3-methylbutanoyl-CoA:enzyme N6-(dihydrolipoyl)lysine S-(3-methylbutanoyl)transferase | Isovaleryl-CoA + Dihydrolipoamide <-> CoA + S-(3-Methylbutanoyl)-dihydrolipoamide-E | cytosol | 2.3.1.168 | KYH45036.1 | -
(S)-2-methylbutanoyl-CoA:enzyme N6-(dihydrolipoyl)lysine S-(2-methylbutanoyl)transferase | 2-Methylbutyryl-CoA + Dihydrolipoamide <-> CoA + S-(2-Methylbutanoyl)-dihydrolipoamide-E | cytosol | 2.3.1.168 | KYH45036.1 | -
L-Isoleucine:2-oxoglutarate aminotransferase | L-Isoleucine + 2-Oxoglutarate <-> L-Glutamate + 3MOP | cytosol | 2.6.1.42 | KYH45766.1 | -
L-Valine:2-oxoglutarate aminotransferase | 2-Oxoglutarate + L-Valine <-> L-Glutamate + 3-Methyl-2-oxobutanoate | cytosol | 2.6.1.42, 2.6.1.6 | KYH45766.1 | -
L-Leucine:2-oxoglutarate aminotransferase | 2-Oxoglutarate + L-Leucine <-> 4MOP + L-Glutamate | cytosol | 2.6.1.42, 2.6.1.6, 2.6.1.67 | KYH45766.1 | -
(S)-3-Hydroxyisobutyryl-CoA hydro-lyase | Methacrylyl-CoA + H2O <-> (S)-3-Hydroxyisobutyryl-CoA | cytosol | 4.2.1.17 | KYH43657.1 or KYH45123.1 or KYH43547.1 or KYH45789.1 or KYH44606.1 or KYH44097.1 or KYH44669.1 or KYH44944.1 or KYH45118.1 | -
(2S,3S)-3-Hydroxy-2-methylbutanoyl-CoA hydro-liase | 2-methyl-3-hydroxy-butyryl-CoA <-> Tiglyl-CoA + H2O | cytosol | 4.2.1.17 | KYH43657.1 or KYH45123.1 or KYH43547.1 or KYH45789.1 or KYH44606.1 or KYH44097.1 or KYH44669.1 or KYH44944.1 or KYH45118.1 or KYH44666.1 | -
L-Alanine:3-oxopropanoate aminotransferase | 3-Oxo-2-methylpropanoate + L-Alanine <-> L-3-Amino-isobutyrate + Pyruvate | cytosol | 2.6.1.18 | KYH43187.1 | -
(R)-Methylmalonyl-CoA CoA-carbonylmutase | L-methylmalonyl-CoA <-> Succinyl-CoA | cytosol | 5.4.99.2 | KYH43043.1 or KYH45799.1 | -

Genes: KYH45037.1, KYH43847.1, KYH43005.1, KYH44666.1, KYH45122.1, KYH44097.1, KYH45809.1, KYH44836.1, KYH44862.1, KYH45036.1, KYH45766.1, KYH43657.1, KYH45123.1, KYH43547.1, KYH45789.1, KYH44606.1, KYH44669.1, KYH44944.1, KYH45118.1, KYH45807.1, KYH43187.1, KYH43043.1, KYH45799.1, KYH45806.1, KYH44667.1, KYH46056.1, KYH45707.1, KYH44098.1, KYH46139.1

Subsystem: Valine, leucine and isoleucine degradation